Glutathione metabolism in Lacticaseibacillus nasuensis JCM 17158
Subsystem of Lactobacillus nasuensis JCM 17158 (Tjmoutinho/Lactobacillus), a genome-scale metabolic model of Lacticaseibacillus nasuensis JCM 17158. It holds 4 reactions and 8 genes.
The model file names no subsystems; reactions are grouped by the subsystem or pathway that their identifiers have in BiGG, VMH, KEGG or MetaCyc, so a group may be only a fragment of its pathway.

1. Glutathione:hydrogen-peroxide oxidoreductase (rxn00205_c), EC 1.11.1.9
   H2O2 + 2 GSH => 2 H2O + Oxidized glutathione  (cytosol)
   Genes: 1291734_._3_._peg_._3174 or 1291734_._3_._peg_._3174

2. Thiosulfate:thiol sulfurtransferase (rxn06060_c), EC 2.8.1.3
   2 GSH + H2S2O3 <=> H+ + Sulfite + Oxidized glutathione + H2S  (cytosol)
   Genes: 1291734_._3_._peg_._2126

3. glutathione gamma-glutamylaminopeptidase (rxn00350_c), EC 2.3.2.2, 3.4.19.13
   H2O + GSH <=> L-Glutamate + Cys-Gly  (cytosol)
   Genes: 1291734_._3_._peg_._2446 or 1291734_._3_._peg_._2577

4. L-cysteinylglycine dipeptidase (rxn00650_c), EC 3.4.11.1, 3.4.11.2, 3.4.11.23
   H2O + Cys-Gly <=> Glycine + L-Cysteine  (cytosol)
   Genes: 1291734_._3_._peg_._1855 or (1291734_._3_._peg_._1397 or 1291734_._3_._peg_._2530) or 1291734_._3_._peg_._1853 or 1291734_._3_._peg_._1853